Phenylalanine metabolism in Acinetobacter baumannii OIFC0162
Subsystem of AGORA2 Acinetobacter baumannii OIFC0162, a genome-scale metabolic model of Acinetobacter baumannii OIFC0162, version 2.01. It holds 18 reactions and 26 genes.

1. 3-deoxy-D-arabino-heptulosonate 7-phosphate synthetase, EC 4.1.2.15
   D-Erythrose 4-phosphate + H2O + Phosphoenolpyruvate => 2-Dehydro-3-deoxy-D-arabino-heptonate 7-phosphate + phosphate  (cytosol)
   Genes: (ACIN5162_RS21705 or ACIN5162_RS10055) and unknown genes

2. 3-dehydroquinate synthase, EC 4.2.3.4
   2-Dehydro-3-deoxy-D-arabino-heptonate 7-phosphate => 3-Dehydroquinate + phosphate  (cytosol)
   Genes: ACIN5162_RS06975

3. 3-dehydroquinate dehydratase, irreversible, EC 4.2.1.10
   3-Dehydroquinate => 3-Dehydroshikimate + H2O  (cytosol)
   Genes: ACIN5162_RS09815 or ACIN5162_RS15240

4. 3-Dehydroshikimate hydro-lyase, EC 4.2.1.118
   3-Dehydroshikimate => Protocatechuate + H2O  (cytosol)
   Genes: ACIN5162_RS09820

5. shikimate dehydrogenase, EC 1.1.1.25
   3-Dehydroshikimate + H+ + NADPH <=> NADP+ + Shikimate  (cytosol)
   Genes: ACIN5162_RS07370

6. shikimate kinase, EC 2.7.1.71
   ATP + Shikimate => ADP + H+ + Shikimate 5-phosphate  (cytosol)
   Genes: 903907.3.427_1.peg

7. 3-phosphoshikimate 1-carboxyvinyltransferase, EC 2.5.1.19
   Phosphoenolpyruvate + Shikimate 5-phosphate <=> 5-O-(1-Carboxyvinyl)-3-phosphoshikimate + phosphate  (cytosol)
   Genes: 903907.3.2369_23.peg

8. chorismate synthase, EC 4.2.3.5
   5-O-(1-Carboxyvinyl)-3-phosphoshikimate => chorismate + phosphate  (cytosol)
   Genes: 903907.3.3486.peg

9. chorismate mutase, EC 5.4.99.5
   chorismate => Prephenate  (cytosol)
   Genes: 903907.3.2370_10_13.peg

10. L-arogenate:2-oxoglutarate aminotransferase, EC 2.6.1.57
   L-Arogenate + Oxaloacetate <=> L-aspartate + Prephenate  (cytosol)
   Genes: 903907.3.114_21.peg or 903907.3.1209_16.peg or 903907.3.1441_20.peg or 903907.3.2089_21.peg or 903907.3.2389_21.peg or 903907.3.2996_21.peg or 903907.3.3012_21.peg or 903907.3.3229_21.peg or 903907.3.360_21.peg or 903907.3.912_21.peg or 903907.3.976_21.peg

11. prephenate dehydratase, EC 4.2.1.51
   H+ + Prephenate => CO2 + H2O + keto-phenylpyruvate  (cytosol)
   Genes: 903907.3.2370_10_13.peg

12. Phenylalanine Transaminase, EC 2.6.1.1, 2.6.1.42, 2.6.1.5, 2.6.1.57, 2.6.1.58, 2.6.1.9
   2-Oxoglutarate + L-phenylalanine <=> L-glutamate + keto-phenylpyruvate  (cytosol)
   Genes: 903907.3.114_21.peg or 903907.3.1209_16.peg or 903907.3.1441_20.peg or 903907.3.2089_21.peg or 903907.3.2389_21.peg or 903907.3.2996_21.peg or 903907.3.3012_21.peg or 903907.3.3229_21.peg or 903907.3.360_21.peg or 903907.3.912_21.peg or 903907.3.976_21.peg

13. Phenylpyruvate:Oxygen Oxidoreductase (Hydroxylating, Decarboxylating), EC 1.13.11.27
   O2 + keto-phenylpyruvate => 2-Hydroxyphenylacetate + CO2  (cytosol)
   Genes: ACIN5162_RS09550

14. Quinate:pyrroloquinoline-quinone 5-oxidoreductase, EC 1.1.99.25
   Pyrroloquinoline-quinone + Quinate => 3-Dehydroquinate + Reduced pyrroloquinoline-quinone  (cytosol)
   Genes: ACIN5162_RS09830

15. Phenylacetaldehyde:NAD+ Oxidoreductase Phenylalanine Metabolism Styrene Degradation, EC 1.2.1.5
   H2O + NAD+ + phenylacetaldehyde => 2 H+ + NADH + phenylacetate  (cytosol)
   Genes: ACIN5162_RS09960

16. Phenylacetate Coenzyme A Ligase, EC 6.2.1.30
   ATP + CoA + phenylacetate => AMP + phenylacetyl-CoA(4-) + Diphosphate  (cytosol)
   Genes: ACIN5162_RS20165

17. predicted multicomponent oxygenase/reductase subunit for phenylacetic acid degradation, EC 1.14.13.149
   H2O + O2 + phenylacetyl-CoA(4-) => cis-dihydrodiol derivative of phenylacetyl-CoA  (cytosol)

18. Beta-ketoadipyl-CoA thiolase, EC 2.3.1.16
   CoA + cis-dihydrodiol derivative of phenylacetyl-CoA + H2O => Acetyl-CoA + 3-hydroxyadipyl-CoA  (cytosol)